superpathway of chorismate metabolism in an organism or community that the file does not name
Subsystem of bin23.fa_assembly.RAST.mdl (vicru93/Community-scale-metabolic-modelling-in-AD), a genome-scale metabolic model of an organism or community that the file does not name. It holds 4 reactions.
The model file names no subsystems; reactions are grouped by the subsystem or pathway that their identifiers have in BiGG, VMH, KEGG or MetaCyc, so a group may be only a fragment of its pathway.

1. 1,4-dihydroxy-2-naphthoate octaprenyltransferase (rxn08333_c0), EC 2.5.1.74
   1-4-Dihydroxy-2-naphthoate + Farnesylfarnesylgeraniol → CO2 + PPi + 2-Demethylmenaquinol 8  (cytosol)

2. S-adenosylmethione:2-demthylmenaquinole methyltransferase (menaquinone 8) (rxn08130_c0), EC 2.1.1.163
   S-Adenosyl-L-methionine + 2-Demethylmenaquinol 8 → S-Adenosyl-homocysteine + H+ + Menaquinol 8  (cytosol)

3. 5-demethylubiquinone-8 methyltransferase (rxn08353_c0), EC 2.1.1.64
   2-Octaprenyl-3-methyl-5-hydroxy-6-methoxy-1,4-benzoquinol + S-Adenosyl-L-methionine → S-Adenosyl-homocysteine + H+ + Ubiquinol-8  (cytosol)

4. 2-Octaprenyl-6-methoxy-benzoquinol methylase (rxn09039_c0), EC 2.1.1.201
   S-Adenosyl-L-methionine + 2-Octaprenyl-6-methoxy-1,4-benzoquinol → S-Adenosyl-homocysteine + H+ + 2-Octaprenyl3-methyl-6-methoxy- 1,4-benzoquinol  (cytosol)